KBase model GCF_000233435.1: Tryptophan metabolism
Organism: Blattabacterium sp. (Mastotermes darwiniensis) str. MADAR
3 reactions.
The model file names no subsystems; reactions are grouped by the subsystem or pathway that their identifiers have in BiGG, VMH, KEGG or MetaCyc, so a group may be only a fragment of its pathway.

1. L-Kynurenine hydrolase, EC 3.7.1.3
   L-Alanine + H+ + Anthranilate → H2O + L-Kynurenine  (cytosol)

2. N-Formyl-L-kynurenine amidohydrolase, EC 3.5.1.9
   Formate + H+ + L-Kynurenine → H2O + N-Formylkynurenine  (cytosol)

3. L-tryptophan:oxygen 2,3-oxidoreductase (decyclizing), EC 1.13.11.11, 1.13.11.52
   N-Formylkynurenine → O2 + L-Tryptophan  (cytosol)